Path2Models BMID000000141368: Nitrotoluene degradation
Organism: Pelodictyon phaeoclathratiforme (strain DSM 5477 / BU-1)
2 reactions and 4 genes.
The model assigns no subsystems; reactions are grouped by the KEGG pathway of their KEGG reaction, so a group may be only a fragment of its pathway. Arrows are two-way because the pipeline did not curate directions.

- 2,4,6-triaminotoluene ⇌ 2,4-Diamino-6-hydroxylaminotoluene in the intracellular. R08035 (EC 1.8.99.3), encoded by Ppha_2320 or Ppha_2321. KEGG R08035.
- 2,4-Diamino-6-nitrotoluene ⇌ 2,4-Diamino-6-hydroxylaminotoluene in the intracellular. R08034 (EC 1.12.7.2, 1.12.99.6, 1.2.7.1, 1.2.7.4, 1.2.99.2, 2.1.1.245), encoded by Ppha_1861 or Ppha_1862. KEGG R08034.